Path2Models BMID000000141142: Novobiocin biosynthesis
Organism: Corallococcus coralloides (strain ATCC 25202 / DSM 2259 / NBRC 100086 / M2)
1 reaction and 4 genes.
The model assigns no subsystems; reactions are grouped by the KEGG pathway of their KEGG reaction, so a group may be only a fragment of its pathway. Arrows are two-way because the pipeline did not curate directions.

- 2-oxoglutarate + L-tyrosine zwitterion <-> 3-(4-hydroxyphenyl)pyruvate + L-glutamate in the intracellular. L-tyrosine:2-oxoglutarate aminotransferase (EC 2.6.1.1, 2.6.1.5, 2.6.1.57, 2.6.1.9), encoded by COCOR_00470 or COCOR_03253 or COCOR_03708 or COCOR_03904. KEGG R00734.

Genes: COCOR_00470, COCOR_03253, COCOR_03708, COCOR_03904